KBase model GCF_000026745.1: Arginine and proline metabolism
Organism: Streptococcus suis BM407
9 reactions and 5 genes.
The model file names no subsystems; reactions are grouped by the subsystem or pathway that their identifiers have in BiGG, VMH, KEGG or MetaCyc, so a group may be only a fragment of its pathway.

- ATP + L-Glutamate ⇌ ADP + L-Glutamyl 5-phosphate in the cytosol. ATP:L-glutamate 5-phosphotransferase (EC 2.7.2.11), encoded by proB.
- NADPH + H+ + L-Glutamyl 5-phosphate → NADP + Phosphate + L-Glutamate5-semialdehyde in the cytosol. L-glutamate-5-semialdehyde:NADP+ 5-oxidoreductase (phosphorylating) (EC 1.2.1.41), encoded by SSUBM407_RS06830.
- L-Glutamate5-semialdehyde → H2O + H+ + 1-Pyrroline-5-carboxylate in the cytosol. L-glutamate 5-semialdehyde dehydratase (spontaneous), no gene assigned.
- NADP + L-Proline ⇌ NADPH + 2 H+ + 1-Pyrroline-5-carboxylate in the cytosol. L-Proline:NADP+ 5-oxidoreductase (EC 1.5.1.2), encoded by proC.
- NAD + L-Proline ⇌ NADH + 2 H+ + 1-Pyrroline-5-carboxylate in the cytosol. L-Proline:NAD+ 5-oxidoreductase (EC 1.5.1.2), encoded by proC.
- L-Glutamate + L-Glutamate5-semialdehyde → 2-Oxoglutarate + Ornithine in the cytosol. L-Ornithine:2-oxo-acid aminotransferase (EC 2.6.1.13), no gene assigned.
- Ornithine + Carbamoylphosphate → Phosphate + H+ + Citrulline in the cytosol. Carbamoyl-phosphate:L-ornithine carbamoyltransferase (EC 2.1.3.3), encoded by argF.
- H2O + L-Arginine ⇌ NH3 + Citrulline in the cytosol. L-Arginine iminohydrolase (EC 3.5.3.6), encoded by arcA.
- Ornithine + H+ → CO2 + Putrescine in the cytosol. L-ornithine carboxy-lyase (putrescine-forming) (EC 4.1.1.17), no gene assigned.